One subsystem of Clostridium_cellulosi_CS-4-4_SEED_model (LuisSoares/MMinte), a genome-scale metabolic model of [Clostridium] cellulosi: 15 reactions and 32 genes.
The model file names no subsystems; reactions are grouped by the subsystem or pathway that their identifiers have in BiGG, VMH, KEGG or MetaCyc, so a group may be only a fragment of its pathway.

reaction | equation | compartment | EC | gene rule | PMID
5-Amino-2-oxopentanoate:2-oxoglutarate aminotransferase | 2-Oxoglutarate + L-histidinol-phosphate <-> L-Glutamate + imidazole acetol-phosphate | cytosol_0 | 2.6.1.9 | (fig|1367212.3.peg.240 or fig|1367212.3.peg.89 or fig|1367212.3.peg.2754) and fig|1367212.3.peg.2754 | -
N-Formimino-L-glutamate formiminohydrolase | L-Glutamate + Formamide -> H2O + N-Formimino-L-glutamate | cytosol_0 | 3.5.3.8 | fig|1367212.3.peg.3817 or fig|1367212.3.peg.2588 | -
5-Formiminotetrahydrofolate:L-glutamate N-formiminotransferase | L-Glutamate + 5-Formiminotetrahydrofolate <-> Tetrahydrofolate + N-Formimino-L-glutamate | cytosol_0 | 2.1.2.5 | fig|1367212.3.peg.3611 or fig|1367212.3.peg.916 | -
1 5 phospho D ribosyl ATP diphosphate phospho alpha D ribosyl transferase | ATP + PRPP -> PPi + H+ + Phosphoribosyl-ATP | cytosol_0 | 2.4.2.17 | (fig|1367212.3.peg.87 or fig|1367212.3.peg.238) or (unknown gene and (fig|1367212.3.peg.86 or fig|1367212.3.peg.237)) | -
Phosphoribosyl-ATP pyrophosphohydrolase | H2O + Phosphoribosyl-ATP -> PPi + 2 H+ + Phosphoribosyl-AMP | cytosol_0 | 3.6.1.31 | (fig|1367212.3.peg.258 or fig|1367212.3.peg.257 or fig|1367212.3.peg.95) and (fig|1367212.3.peg.258 or fig|1367212.3.peg.257 or fig|1367212.3.peg.94 or fig|1367212.3.peg.95) | -
1-(5-phospho-D-ribosyl)-AMP 1,6-hydrolase | H2O + Phosphoribosyl-AMP <-> phosphoribosylformiminoaicar-phosphate | cytosol_0 | 3.5.4.19 | (fig|1367212.3.peg.258 or fig|1367212.3.peg.257 or fig|1367212.3.peg.95) and (fig|1367212.3.peg.258 or fig|1367212.3.peg.257 or fig|1367212.3.peg.94 or fig|1367212.3.peg.95) | -
N 5 Phospho D ribosylformimino 5 amino 1 5 phospho D ribosyl 4 imidazolecarboxamide ketol isomerase | H+ + phosphoribosylformiminoaicar-phosphate <-> phosphoribulosylformimino-AICAR-phosphate | cytosol_0 | 5.3.1.16 | fig|1367212.3.peg.92 or fig|1367212.3.peg.243 | -
Imidazole-glycerol-3-phosphate synthase | L-Glutamine + phosphoribulosylformimino-AICAR-phosphate -> L-Glutamate + 2 H+ + D-erythro-imidazol-glycerol-phosphate + AICAR | cytosol_0 | 2.4.2.-, 4.1.3.-, 4.3.2.10 | (fig|1367212.3.peg.2304 or fig|1367212.3.peg.93 or fig|1367212.3.peg.5212) and (fig|1367212.3.peg.5213 or fig|1367212.3.peg.91) | -
D-erythro-1-(Imidazol-4-yl)glycerol 3-phosphate hydro-lyase | D-erythro-imidazol-glycerol-phosphate -> H2O + imidazole acetol-phosphate | cytosol_0 | 4.2.1.19 | (fig|1367212.3.peg.241 or fig|1367212.3.peg.90) or fig|1367212.3.peg.2847 | -
L-Histidinol-phosphate phosphohydrolase | H2O + L-histidinol-phosphate -> Phosphate + L-Histidinol | cytosol_0 | 3.1.3.15 | fig|1367212.3.peg.864 or fig|1367212.3.peg.4318 | -
L-Histidinol:NAD+ oxidoreductase | NAD + L-Histidinol <-> NADH + H+ + L-Histidinal | cytosol_0 | 1.1.1.23 | (fig|1367212.3.peg.88 or fig|1367212.3.peg.239) or (fig|1367212.3.peg.88 or fig|1367212.3.peg.239) | -
L-Histidinal:NAD+ oxidoreductase | H2O + NAD + L-Histidinal -> NADH + 2 H+ + L-Histidine | cytosol_0 | 1.1.1.23 | (fig|1367212.3.peg.88 or fig|1367212.3.peg.239) or (fig|1367212.3.peg.88 or fig|1367212.3.peg.239) | -
N-Formyl-L-aspartate amidohydrolase | H2O + N-Formyl-L-aspartate <-> L-Aspartate + Formate | cytosol_0 | 3.5.1.15, 3.5.1.8 | fig|1367212.3.peg.4370 | -
Imidazole acetaldehyde:NAD+ oxidoreductase | H2O + NAD + Imidazole acetaldehyde -> NADH + 2 H+ + 4-Imidazoleacetate | cytosol_0 | 1.2.1.3 | fig|1367212.3.peg.2438 | -
4,5-Dihydro-4-oxo-5-imidazolepropanoate hydro-lyase | H+ + 4-Imidazolone-5-propanoate <-> H2O + Urocanate | cytosol_0 | 4.2.1.49 | fig|1367212.3.peg.3389 | -

Subsystem: Histidine metabolism